One subsystem of AGORA2 Escherichia coli P0298942 6, a genome-scale metabolic model of Escherichia coli P0298942 6, version 2.01: 17 reactions and 9 genes.

1. 8-amino-7-oxononanoate synthase, EC 2.3.1.47
   L-alanine + H+ + Pimeloyl-CoA <-> 8-Amino-7-oxononanoate + CO2 + CoA  (cytosol)

2. adenosylmethionine-8-amino-7-oxononanoate transaminase, EC 2.6.1.62
   8-Amino-7-oxononanoate + S-Adenosyl-L-methionine <-> S-Adenosyl-4-methylthio-2-oxobutanoate + 7,8-Diaminononanoate  (cytosol)
   Genes: 1116143.3.1158.peg

3. dethiobiotin synthase, EC 6.3.3.3
   ATP + CO2 + 7,8-Diaminononanoate -> ADP + Dethiobiotin + 3 H+ + phosphate  (cytosol)
   Genes: 1116143.3.1162.peg or 1116143.3.2041.peg

4. Biotin synthase, EC 2.8.1.6
   S-Adenosyl-L-methionine + Dethiobiotin + Sulfur -> Biotin + 5-Deoxyadenosine + H+ + L-methionine  (cytosol)
   Genes: 1116143.3.1159.peg

5. Biotin sulfoxide reductase, EC 1.-.-.-
   d-biotin d-sulfoxide + H+ + NADH -> Biotin + H2O + NAD+  (cytosol)
   Genes: ECP02989426_RS21035

6. Biotin sulfoxide reductase, EC 1.-.-.-
   d-biotin d-sulfoxide + H+ + NADPH -> Biotin + H2O + NADP+  (cytosol)
   Genes: ECP02989426_RS21035

7. biotin-carboxyl-carrier-protein:carbon-dioxide ligase (ADP-forming)
   Holocarboxylase (biotin covalent bound to Lys residue of apoC) + ATP + Bicarbonate -> ADP + Carboxybiotin-carboxyl-carrier protein + H+ + phosphate  (cytosol)
   Genes: ECP02989426_RS23480 and unknown gene and ECP02989426_RS19555 and ECP02989426_RS19550

8. Malonyl-CoA methyltransferase BioC, EC 2.1.1.197
   S-Adenosyl-L-methionine + Malonyl-CoA -> S-Adenosyl-L-homocysteine + Malonyl-CoA methyl ester  (cytosol)

9. Malonyl-CoA condensation catalyzed by FabH
   H+ + Malonyl-[acyl-carrier protein] + Malonyl-CoA methyl ester -> 3-ketoglutaryl-ACP methyl ester + CO2 + CoA  (cytosol)

10. 3-ketoacyl-ACP-reductase (FabG)
   3-ketoglutaryl-ACP methyl ester + H+ + NADPH -> 3-hydroxyglutaryl-ACP methyl ester + NADP+  (cytosol)

11. 3-hydroxyacyl-ACP-dehydratase (FabZ)
   3-hydroxyglutaryl-ACP methyl ester -> Enoylglutaryl-ACP methyl ester + H2O  (cytosol)

12. Enoyl-ACP-reductase (FabI)
   Enoylglutaryl-ACP methyl ester + H+ + NADPH -> Glutaryl-ACP methyl ester + NADP+  (cytosol)

13. Glutaryl-ACP condensation catalyzed by FabB or FabF
   Glutaryl-ACP methyl ester + H+ + Malonyl-[acyl-carrier protein] -> 3-ketopimeloyl-ACP methyl ester + acyl carrier protein + CO2  (cytosol)

14. 3-ketoacyl-ACP-reductase (FabG)
   3-ketopimeloyl-ACP methyl ester + H+ + NADPH -> 3-hydroxypimeloyl-ACP methyl ester + NADP+  (cytosol)

15. 3-hydroxyacyl-ACP-dehydratase (FabZ)
   3-hydroxypimeloyl-ACP methyl ester -> Enoylpimeloyl-ACP methyl ester + H2O  (cytosol)

16. Enoyl-ACP-reductase (FabI)
   Enoylpimeloyl-ACP methyl ester + H+ + NADPH -> NADP+ + Pimeloyl-ACP methyl ester  (cytosol)

17. Cleavage of ester from pimeloyl-ACP methyl ester (BioH), EC 3.1.1.85
   H2O + Pimeloyl-ACP methyl ester -> H+ + methanol + Pimeloyl-ACP  (cytosol)
   Genes: 1116143.3.4023_4.peg

Genes: 1116143.3.1158.peg, ECP02989426_RS21035, ECP02989426_RS23480, ECP02989426_RS19555, ECP02989426_RS19550, 1116143.3.1159.peg, 1116143.3.1162.peg, 1116143.3.2041.peg, 1116143.3.4023_4.peg

Subsystem: Biotin metabolism